Organism: Mus musculus
Category: Metabolite Pathway / Metabolic
Propagated by homology from SMP0038052

Description
A triglyceride (TG, triacylglycerol, TAG, or triacylglyceride) is an ester derived from glycerol and three fatty acids. Triglycerides are the main constituents of body fat in humans and other animals, as well as vegetable fat. They are also present in the blood to enable the bidirectional transference of adipose fat and blood glucose from the liver, and are a major component of human skin oils (Wikipedia). De novo biosynthesis of triglycerides is also known as the phosphatidic acid pathway, and it is mainly associated with the liver and adipose tissue. All membrane-localized enzymes are coloured dark green in the image. First, dihydroxyacetone phosphate (or glycerone phosphate) from glycolysis is used by the cytosolic enzyme glycerol-3-phosphate dehydrogenase [NAD(+)] to synthesize sn-glycerol 3-phosphate. Second, the mitochondrial outer membrane enzyme glycerol-3-phosphate acyltransferase esterifies an acyl-group to the sn-1 position of sn-glycerol 3-phosphate to form 1-acyl-sn-glycerol 3-phosphate (lysophosphatidic acid or LPA). The next three steps are localized to the endoplasmic reticulum membrane. The enzyme 1-acyl-sn-glycerol-3-phosphate acyltransferase converts LPA into phosphatidic acid (1,2-diacyl-sn-glycerol 3-phosphate) by esterifying an acyl-group to the sn-2 position of the glycerol backbone. Next, magnesium-dependent phosphatidate phosphatase catalyzes the conversion of phosphatidic acid into diacylglycerol. Last, the enzyme diacylglycerol O-acyltransferase synthesizes triacylglycerol from diacylglycerol and a fatty acyl-CoA.

Reactions and transport
1. NADH + Dihydroxyacetone phosphate + Hydrogen Ion => NAD + Glycerol 3-phosphate; catalysed by Glycerol-3-phosphate dehydrogenase [NAD(+)], cytoplasmic (Gpd1)
2. Anteisoheneicosanoyl-CoA + Glycerol 3-phosphate => Coenzyme A + LPA(a-21:0/0:0); catalysed by Glycerol-3-phosphate acyltransferase 1, mitochondrial (Gpam)
3. Transport: LPA(a-21:0/0:0) [Mitochondrial Outer Membrane] => LPA(a-21:0/0:0) [Endoplasmic Reticulum Membrane]
4. Heptadecanoyl-CoA + LPA(a-21:0/0:0) => Coenzyme A + PA(a-21:0/17:0); catalysed by 1-acyl-sn-glycerol-3-phosphate acyltransferase beta (Agpat2)
5. Water + PA(a-21:0/17:0) => DG(a-21:0/17:0/0:0) + Phosphate; catalysed by Phosphatidate phosphatase LPIN1 (Lpin1)
6. Anteisotridecanoyl-CoA + DG(a-21:0/17:0/0:0) => Coenzyme A + TG(a-21:0/17:0/a-13:0); catalysed by Diacylglycerol O-acyltransferase 1 (Dgat1)

Linked pathways
Glycolysis via Dihydroxyacetone phosphate

Proteins
Diacylglycerol O-acyltransferase 1 (Dgat1, Q9Z2A7); Glycerol-3-phosphate acyltransferase 1, mitochondrial (Gpam, Q61586); Phosphatidate phosphatase LPIN1 (Lpin1, Q91ZP3); 1-acyl-sn-glycerol-3-phosphate acyltransferase beta (Agpat2, Q8K3K7); Glycerol-3-phosphate dehydrogenase [NAD(+)], cytoplasmic (Gpd1, P13707)

Metabolites
Anteisoheneicosanoyl-CoA; Anteisotridecanoyl-CoA; Coenzyme A; DG(a-21:0/17:0/0:0); Dihydroxyacetone phosphate; Glycerol 3-phosphate; Heptadecanoyl-CoA; Hydrogen Ion; LPA(a-21:0/0:0); NAD; NADH; PA(a-21:0/17:0); Phosphate; TG(a-21:0/17:0/a-13:0); Water

References
PMID 8944226, PMID 3027100, PMID 3755721, PMID 3015943, PMID 11792863, PMID 11138012, PMID 16141072

Pathway: De Novo Triacylglycerol Biosynthesis TG(a-21:0/17:0/a-13:0) (SMP0103162, PW104202)